A KEGG organism pathway
Organism: Leucobacter insecticola (Prokaryotes > Bacteria > Actinomycetota > Leucobacter) (part 4 of 5)
Projected from a reference pathway through KEGG orthologs, so not all of it need apply to this organism.

[Further reactions]
3-Oxostearoyl-[acp] <=> (3R)-3-Hydroxyoctadecanoyl-[acyl-carrier protein]. 3-Oxostearoyl-[acp] + NADPH + H+ <=> (3R)-3-Hydroxyoctadecanoyl-[acyl-carrier protein] + NADP+ (R07763, EC 1.1.1.100). Catalysed by 3-oxoacyl-[acyl-carrier protein] reductase: G7067_01060, G7067_08640, G7067_08810.
Octanoic acid <=> [Lipoyl-carrier protein E2]-N6-octanoyl-L-lysine. ATP + Octanoic acid + Lipoyl-carrier protein E2 <=> [Lipoyl-carrier protein E2]-N6-octanoyl-L-lysine + AMP + Diphosphate (R12429, EC 6.3.1.20). Catalysed by lipoate---protein ligase: G7067_03430.
Retinol <=> Retinal. Retinol + NAD+ <=> Retinal + NADH + H+ (R02124, EC 1.1.1.1). Catalysed by S-(hydroxymethyl)glutathione dehydrogenase / alcohol dehydrogenase: G7067_07345, G7067_09520, G7067_12750; alcohol dehydrogenase, propanol-preferring: adhP (G7067_07830), G7067_08725.
CoA <=> Acyl-carrier protein. CoA + Apo-[acyl-carrier protein] <=> Adenosine 3',5'-bisphosphate + Acyl-carrier protein (R01625, EC 2.7.8.7). Catalysed by holo-[acyl-carrier protein] synthase: G7067_06205.
Acetoacetyl-CoA <=> Acetoacetate. Succinyl-CoA + Acetoacetate <=> Succinate + Acetoacetyl-CoA (R00410, EC 2.8.3.5). Catalysed by 3-oxoacid CoA-transferase subunit A: G7067_01775; 3-oxoacid CoA-transferase subunit B: G7067_01770.
Acetoacetyl-CoA <=> (S)-3-Hydroxybutanoyl-CoA. (S)-3-Hydroxybutanoyl-CoA + NADP+ <=> Acetoacetyl-CoA + NADPH + H+ (R01976, EC 1.1.1.157). Catalysed by 3-hydroxybutyryl-CoA dehydrogenase: G7067_03350.
3-Oxopropanoate <=> beta-Alanine. beta-Alanine + 2-Oxoglutarate <=> 3-Oxopropanoate + L-Glutamate (R00908, EC 2.6.1.19, 2.6.1.55). Catalysed by 4-aminobutyrate aminotransferase / (S)-3-amino-2-methylpropionate transaminase / 5-aminovalerate transaminase: gabT, G7067_12630, G7067_13190; taurine---2-oxoglutarate transaminase: G7067_01095.
Propanoyl-CoA <=> Propanoyl phosphate. Propanoyl-CoA + Orthophosphate <=> Propanoyl phosphate + CoA (R00921, EC 2.3.1.8). Catalysed by phosphate acetyltransferase: pta.
Propanoyl-CoA <=> Enzyme N6-(S-propyldihydrolipoyl)lysine. Propanoyl-CoA + Enzyme N6-(dihydrolipoyl)lysine <=> CoA + Enzyme N6-(S-propyldihydrolipoyl)lysine (R10998, EC 2.3.1.168). Catalysed by 2-oxoisovalerate dehydrogenase E2 component (dihydrolipoyl transacylase): G7067_03400.
Fumarate <=> L-Aspartate. L-Aspartate <=> Fumarate + Ammonia (R00490, EC 4.3.1.1). Catalysed by aspartate ammonia-lyase: G7067_12235.
L-Glutamate <=> L-Glutamine. L-Glutamine + H2O <=> L-Glutamate + Ammonia (R00256, EC 3.5.1.2, 6.3.5.5). Catalysed by carbamoyl-phosphate synthase small subunit: carA; phosphoribosylformylglycinamidine synthase subunit PurQ / glutaminase: purQ.
L-Glutamate <=> D-Glutamate (R00260, EC 5.1.1.3). Catalysed by glutamate racemase: G7067_10495.
2-Oxoglutarate <=> L-Glutamate. 2 L-Glutamate + NADP+ <=> L-Glutamine + 2-Oxoglutarate + NADPH + H+ (R00114, EC 1.4.1.13). Catalysed by glutamate synthase (NADPH) small chain: G7067_08650.
L-Glutamate <=> (S)-1-Pyrroline-5-carboxylate. (S)-1-Pyrroline-5-carboxylate + NAD+ + 2 H2O <=> L-Glutamate + NADH + H+ (R00707, EC 1.2.1.88). Catalysed by RHH-type transcriptional regulator, proline utilization regulon repressor / proline dehydrogenase / delta 1-pyrroline-5-carboxylate dehydrogenase: G7067_02130.
(4R)-4-Hydroxy-2-oxoglutarate <=> L-erythro-4-Hydroxyglutamate. L-erythro-4-Hydroxyglutamate + 2-Oxoglutarate <=> (4R)-4-Hydroxy-2-oxoglutarate + L-Glutamate (R05052, EC 2.6.1.1). Catalysed by aspartate aminotransferase: G7067_00925.
L-erythro-4-Hydroxyglutamate <=> L-1-Pyrroline-3-hydroxy-5-carboxylate. L-1-Pyrroline-3-hydroxy-5-carboxylate + NAD+ + 2 H2O <=> L-erythro-4-Hydroxyglutamate + NADH + H+ (R04444, EC 1.2.1.88). Catalysed by RHH-type transcriptional regulator, proline utilization regulon repressor / proline dehydrogenase / delta 1-pyrroline-5-carboxylate dehydrogenase: G7067_02130.
L-erythro-4-Hydroxyglutamate <=> L-1-Pyrroline-3-hydroxy-5-carboxylate. L-1-Pyrroline-3-hydroxy-5-carboxylate + NADP+ + 2 H2O <=> L-erythro-4-Hydroxyglutamate + NADPH + H+ (R04445, EC 1.2.1.88). Catalysed by RHH-type transcriptional regulator, proline utilization regulon repressor / proline dehydrogenase / delta 1-pyrroline-5-carboxylate dehydrogenase: G7067_02130.
L-erythro-4-Hydroxyglutamate <=> L-4-Hydroxyglutamate semialdehyde. L-erythro-4-Hydroxyglutamate + NADH + H+ <=> L-4-Hydroxyglutamate semialdehyde + NAD+ + H2O (R05051, EC 1.2.1.88). Catalysed by RHH-type transcriptional regulator, proline utilization regulon repressor / proline dehydrogenase / delta 1-pyrroline-5-carboxylate dehydrogenase: G7067_02130.
Glyoxylate <=> Glycolate. Glycolate + Acceptor <=> Glyoxylate + Reduced acceptor (R00476, EC 1.1.99.14). Catalysed by glycolate dehydrogenase FAD-linked subunit: G7067_08455.
Pyridoxine <=> Pyridoxine phosphate. ATP + Pyridoxine <=> ADP + Pyridoxine phosphate (R01909, EC 2.7.1.35). Catalysed by pyridoxine kinase: pdxY (G7067_08445).
Glycine <=> L-Threonine. L-Threonine <=> Glycine + Acetaldehyde (R00751, EC 4.1.2.48). Catalysed by threonine aldolase: G7067_03520.
Acetate <=> Acetyl adenylate. ATP + Acetate <=> Diphosphate + Acetyl adenylate (R00316, EC 6.2.1.1). Catalysed by acetyl-CoA synthetase: acs, G7067_03775.
Acetyl adenylate <=> Acetyl-CoA. Acetyl adenylate + CoA <=> AMP + Acetyl-CoA (R00236, EC 6.2.1.1). Catalysed by acetyl-CoA synthetase: acs, G7067_03775.
Acetaldehyde <=> Acetate. Acetaldehyde + NAD+ + H2O <=> Acetate + NADH + H+ (R00710, EC 1.2.1.3). Catalysed by aldehyde dehydrogenase (NAD+): G7067_05070.
Pyruvate <=> (R)-Lactate. (R)-Lactate + 2 Ferricytochrome c <=> Pyruvate + 2 Ferrocytochrome c + 2 H+ (R00197, EC 1.1.2.4). Catalysed by D-lactate dehydrogenase (cytochrome): G7067_10550.
Pyruvate <=> Acetyl-CoA. Pyruvate + CoA + NAD+ <=> Acetyl-CoA + CO2 + NADH + H+ (R00209, EC 1.2.1.104). Catalysed by dihydrolipoyl dehydrogenase: lpdA; pyruvate dehydrogenase E2 component (dihydrolipoyllysine-residue acetyltransferase): G7067_01090, sucB (G7067_09390).
Pyruvate <=> L-Cysteine. L-Cysteine + H2O <=> Hydrogen sulfide + Pyruvate + Ammonia (R00782, EC 4.4.1.13). Catalysed by cysteine-S-conjugate beta-lyase: G7067_13530.
L-Cystine <=> Thiocysteine. L-Cystine + H2O <=> Pyruvate + Ammonia + Thiocysteine (R02408, EC 4.4.1.13). Catalysed by cysteine-S-conjugate beta-lyase: G7067_13530.
L-Cysteate <=> 3-Sulfopyruvate. L-Cysteate + 2-Oxoglutarate <=> 3-Sulfopyruvate + L-Glutamate (R02433, EC 2.6.1.1). Catalysed by aspartate aminotransferase: G7067_00925.
D-Alanine <=> D-Alanyl-D-alanine. ATP + 2 D-Alanine <=> ADP + Orthophosphate + D-Alanyl-D-alanine (R01150, EC 6.3.2.4). Catalysed by D-alanine-D-alanine ligase: G7067_10280.
3-Sulfinylpyruvate <=> 3-Sulfino-L-alanine. 3-Sulfino-L-alanine + 2-Oxoglutarate <=> 3-Sulfinylpyruvate + L-Glutamate (R02619, EC 2.6.1.1). Catalysed by aspartate aminotransferase: G7067_00925.
L-Cysteine + [Enzyme]-cysteine <=> [Enzyme]-S-sulfanylcysteine. [Enzyme]-cysteine + L-Cysteine <=> [Enzyme]-S-sulfanylcysteine + L-Alanine (R07460, EC 2.8.1.7). Catalysed by cysteine desulfurase: G7067_10695, G7067_13035.
3-Sulfino-L-alanine <=> Hypotaurine. 3-Sulfino-L-alanine <=> Hypotaurine + CO2 (R02466, EC 4.1.1.15). Catalysed by glutamate decarboxylase: G7067_03730.
Taurine <=> L-Cysteate. L-Cysteate <=> Taurine + CO2 (R01682, EC 4.1.1.15). Catalysed by glutamate decarboxylase: G7067_03730.
Taurine <=> Sulfoacetaldehyde. Taurine + 2-Oxoglutarate <=> Sulfoacetaldehyde + L-Glutamate (R01684, EC 2.6.1.55). Catalysed by taurine---2-oxoglutarate transaminase: G7067_01095.
Mercaptopyruvate <=> L-Cysteine. L-Cysteine + 2-Oxoglutarate <=> Mercaptopyruvate + Glutamate (R00896, EC 2.6.1.1). Catalysed by aspartate aminotransferase: G7067_00925.
Phosphoenolpyruvate <=> Pyruvate. Nucleoside triphosphate + Pyruvate <=> NDP + Phosphoenolpyruvate (R02320, EC 2.7.1.40). Catalysed by pyruvate kinase: pyk.
Oxaloacetate <=> L-Aspartate. L-Aspartate + H2O + Oxygen <=> Oxaloacetate + Ammonia + Hydrogen peroxide (R00357, EC 1.4.3.16). Catalysed by L-aspartate oxidase: G7067_13045.
2-Oxoglutarate <=> Succinyl-CoA. 2-Oxoglutarate + CoA + NAD+ <=> Succinyl-CoA + CO2 + NADH + H+ (R08549, EC 1.2.1.105). Catalysed by dihydrolipoyl dehydrogenase: lpdA; multifunctional 2-oxoglutarate metabolism enzyme: G7067_06500.
D-Glutamate <=> D-Glutamine. D-Glutamine + H2O <=> D-Glutamate + Ammonia (R01579, EC 3.5.1.2). Catalysed by phosphoribosylformylglycinamidine synthase subunit PurQ / glutaminase: purQ.
5'-Methylthioadenosine <=> 5'-S-Methyl-5'-thioinosine. 5'-Methylthioadenosine + H2O <=> 5'-S-Methyl-5'-thioinosine + Ammonia (R09660, EC 3.5.4.31). Catalysed by 5-methylthioadenosine/S-adenosylhomocysteine deaminase: G7067_05140.
Succinate semialdehyde <=> 2,4-Dihydroxyhept-2-enedioate. Succinate semialdehyde + Pyruvate <=> 2,4-Dihydroxyhept-2-enedioate (R01647, EC 4.1.2.52). Catalysed by 4-hydroxy-2-oxoheptanedioate aldolase: G7067_06790.
2-Methylpropanoyl-CoA <=> 2-Methylprop-2-enoyl-CoA. 2-Methylpropanoyl-CoA + Acceptor <=> 2-Methylprop-2-enoyl-CoA + Reduced acceptor (R02661, EC 1.3.8.7). Catalysed by acyl-CoA dehydrogenase: G7067_00435.
2-Methylprop-2-enoyl-CoA <=> (S)-3-Hydroxyisobutyryl-CoA. 2-Methylprop-2-enoyl-CoA + H2O <=> (S)-3-Hydroxyisobutyryl-CoA (R04224, EC 4.2.1.17). Catalysed by enoyl-CoA hydratase: G7067_11435.
(S)-3-Hydroxyisobutyrate <=> (S)-Methylmalonate semialdehyde. (S)-3-Hydroxyisobutyrate + NAD+ <=> (S)-Methylmalonate semialdehyde + NADH + H+ (R05066, EC 1.1.1.31). Catalysed by 3-hydroxyisobutyrate dehydrogenase: G7067_06715.
(S)-Methylmalonate semialdehyde <=> Propanoyl-CoA. (S)-Methylmalonate semialdehyde + CoA + NAD+ <=> Propanoyl-CoA + CO2 + NADH + H+ (R00935, EC 1.2.1.27). Catalysed by malonate-semialdehyde dehydrogenase (acetylating) / methylmalonate-semialdehyde dehydrogenase: G7067_01100.
(S)-Methylmalonate semialdehyde <=> Methylmalonate. (S)-Methylmalonate semialdehyde + NAD+ + H2O <=> Methylmalonate + NADH + H+ (R03869, EC 1.2.1.3). Catalysed by aldehyde dehydrogenase (NAD+): G7067_05070.
(S)-Methylmalonate semialdehyde <=> L-3-Aminoisobutanoate. L-3-Aminoisobutanoate + 2-Oxoglutarate <=> (S)-Methylmalonate semialdehyde + L-Glutamate (R04188, EC 2.6.1.22). Catalysed by 4-aminobutyrate aminotransferase / (S)-3-amino-2-methylpropionate transaminase / 5-aminovalerate transaminase: gabT, G7067_12630, G7067_13190.
2-Methylpropanoyl-CoA <=> [Dihydrolipoyllysine-residue (2-methylpropanoyl)transferase] S-(2-methylpropanoyl)dihydrolipoyllysine. 2-Methylpropanoyl-CoA + Enzyme N6-(dihydrolipoyl)lysine <=> CoA + [Dihydrolipoyllysine-residue (2-methylpropanoyl)transferase] S-(2-methylpropanoyl)dihydrolipoyllysine (R02662, EC 2.3.1.168). Catalysed by 2-oxoisovalerate dehydrogenase E2 component (dihydrolipoyl transacylase): G7067_03400.
D-Phenylalanine <=> Phenylpyruvate. D-Phenylalanine + H2O + Quinone <=> Phenylpyruvate + Ammonia + Hydroquinone (R01374, EC 1.4.5.1). Catalysed by D-amino-acid dehydrogenase: G7067_12760.
2-Phenylacetamide <=> Phenylacetic acid. 2-Phenylacetamide + H2O <=> Phenylacetic acid + Ammonia (R02540, EC 3.5.1.4). Catalysed by amidase: G7067_03065, G7067_12920.
Itaconate <=> Itaconyl-CoA. ATP + Itaconate + CoA <=> ADP + Orthophosphate + Itaconyl-CoA (R02404, EC 6.2.1.5). Catalysed by succinyl-CoA synthetase alpha subunit: sucD; succinyl-CoA synthetase beta subunit: sucC.
D-Fructose 6-phosphate <=> D-Fructose 1,6-bisphosphate. Diphosphate + D-Fructose 6-phosphate <=> Orthophosphate + D-Fructose 1,6-bisphosphate (R00764, EC 2.7.1.90). Catalysed by ATP-dependent phosphofructokinase / diphosphate-dependent phosphofructokinase: G7067_05055.
GTP <=> Guanosine 3'-diphosphate 5'-triphosphate. ATP + GTP <=> AMP + Guanosine 3'-diphosphate 5'-triphosphate (R00429, EC 2.7.6.5). Catalysed by GTP diphosphokinase / guanosine-3',5'-bis(diphosphate) 3'-diphosphatase: G7067_09770; GTP pyrophosphokinase: G7067_13365.
Guanosine 3'-diphosphate 5'-triphosphate <=> Guanosine 3',5'-bis(diphosphate). Guanosine 3'-diphosphate 5'-triphosphate + H2O <=> Guanosine 3',5'-bis(diphosphate) + Orthophosphate (R03409, EC 3.6.1.11, 3.6.1.40). Catalysed by exopolyphosphatase / guanosine-5'-triphosphate,3'-diphosphate pyrophosphatase: G7067_07525.
Guanosine 3',5'-bis(diphosphate) <=> GDP. Guanosine 3',5'-bis(diphosphate) + H2O <=> GDP + Diphosphate (R00336, EC 3.1.7.2). Catalysed by GTP diphosphokinase / guanosine-3',5'-bis(diphosphate) 3'-diphosphatase: G7067_09770.
GDP <=> GTP. GTP + Pyruvate <=> GDP + Phosphoenolpyruvate (R00430, EC 2.7.1.40). Catalysed by pyruvate kinase: pyk.
Guanine <=> GMP. GMP + Diphosphate <=> Guanine + 5-Phospho-alpha-D-ribose 1-diphosphate (R01229, EC 2.4.2.8). Catalysed by hypoxanthine phosphoribosyltransferase: hpt (G7067_13655).
Xanthine <=> Xanthosine 5'-phosphate. Xanthosine 5'-phosphate + Diphosphate <=> Xanthine + 5-Phospho-alpha-D-ribose 1-diphosphate (R02142, EC 2.4.2.8). Catalysed by hypoxanthine phosphoribosyltransferase: hpt.
Xanthosine 5'-phosphate <=> Xanthosine. Xanthosine 5'-phosphate + H2O <=> Xanthosine + Orthophosphate (R02719, EC 3.1.3.5). Catalysed by 5'-nucleotidase: G7067_02825; 5'-nucleotidase: G7067_01270.
Xanthosine <=> Xanthine. Xanthosine + Orthophosphate <=> Xanthine + alpha-D-Ribose 1-phosphate (R02297, EC 2.4.2.1). Catalysed by purine-nucleoside phosphorylase: G7067_04155.
dGTP <=> dGMP. dGTP + H2O <=> dGMP + Diphosphate (R01855, EC 3.6.1.-). Catalysed by XTP/dITP diphosphohydrolase: rdgB (G7067_10485).
dGTP <=> Deoxyguanosine. dGTP + H2O <=> Deoxyguanosine + Triphosphate (R01856, EC 3.1.5.1). Catalysed by dGTPase: dgt (G7067_04250), G7067_09135.
Deoxyguanosine <=> dGMP. dGMP + H2O <=> Deoxyguanosine + Orthophosphate (R01968, EC 3.1.3.5). Catalysed by 5'-nucleotidase: G7067_02825; 5'-nucleotidase: G7067_01270.
Deoxyguanosine <=> Guanine. Deoxyguanosine + Orthophosphate <=> Guanine + 2-Deoxy-D-ribose 1-phosphate (R01969, EC 2.4.2.1). Catalysed by purine-nucleoside phosphorylase: G7067_04155.
Tetrahydrofolate <=> 10-Formyltetrahydrofolate. 10-Formyltetrahydrofolate + H2O <=> Formate + Tetrahydrofolate (R00944, EC 3.5.1.10). Catalysed by formyltetrahydrofolate deformylase: purU (G7067_04320).
Folinic acid <=> 5,10-Methenyltetrahydrofolate. ATP + Folinic acid + H+ <=> ADP + Orthophosphate + 5,10-Methenyltetrahydrofolate (R02301, EC 6.3.3.2). Catalysed by 5-formyltetrahydrofolate cyclo-ligase: G7067_00365.
Tetrahydrofolate <=> 10-Formyltetrahydrofolate. L-Methionyl-tRNA + 10-Formyltetrahydrofolate <=> Tetrahydrofolate + N-Formylmethionyl-tRNA (R03940, EC 2.1.2.9). Catalysed by methionyl-tRNA formyltransferase: G7067_08215.
Tetrahydrofolate <=> 5,10-Methenyltetrahydrofolate. 5'-Phosphoribosylglycinamide + 5,10-Methenyltetrahydrofolate + H2O <=> 5'-Phosphoribosyl-N-formylglycinamide + Tetrahydrofolate (R04326, EC 2.1.2.2). Catalysed by phosphoribosylglycinamide formyltransferase 1: G7067_06450.
L-Methionine <=> Methanethiol. O-Acetyl-L-homoserine + Methanethiol <=> L-Methionine + Acetate (R00651, EC 2.5.1.49). Catalysed by O-acetylhomoserine (thiol)-lyase: G7067_06555, G7067_07620.
Adenylyl sulfate <=> P1,P4-Bis(5'-adenosyl)tetraphosphate. Adenylyl sulfate + ATP <=> Sulfate + P1,P4-Bis(5'-adenosyl)tetraphosphate (R01618, EC 2.7.7.53). Catalysed by ATP adenylyltransferase: G7067_09175.
Adenosine <=> Adenine. Adenosine + Orthophosphate <=> Adenine + alpha-D-Ribose 1-phosphate (R01561, EC 2.4.2.1). Catalysed by purine-nucleoside phosphorylase: G7067_04155.
AMP <=> Adenine. AMP + Diphosphate <=> Adenine + 5-Phospho-alpha-D-ribose 1-diphosphate (R00190, EC 2.4.2.7). Catalysed by adenine phosphoribosyltransferase: G7067_03770.
P1,P4-Bis(5'-adenosyl)tetraphosphate <=> ADP. ADP + ATP <=> Orthophosphate + P1,P4-Bis(5'-adenosyl)tetraphosphate (R00126, EC 2.7.7.53). Catalysed by ATP adenylyltransferase: G7067_09175.
dATP <=> dADP. dATP + Pyruvate <=> dADP + Phosphoenolpyruvate (R01138, EC 2.7.1.40). Catalysed by pyruvate kinase: pyk.
dADP <=> dAMP. ATP + dAMP <=> ADP + dADP (R01547, EC 2.7.4.3). Catalysed by adenylate kinase: G7067_06125.
dAMP <=> Deoxyadenosine. dAMP + H2O <=> Deoxyadenosine + Orthophosphate (R02088, EC 3.1.3.5). Catalysed by 5'-nucleotidase: G7067_02825; 5'-nucleotidase: G7067_01270.
Deoxyadenosine <=> Adenine. Deoxyadenosine + Orthophosphate <=> Adenine + 2-Deoxy-D-ribose 1-phosphate (R02557, EC 2.4.2.1). Catalysed by purine-nucleoside phosphorylase: G7067_04155.
Cob(I)yrinate a,c diamide <=> Adenosyl cobyrinate a,c diamide. Cob(I)yrinate a,c diamide + ATP <=> Adenosyl cobyrinate a,c diamide + Triphosphate (R05220, EC 2.5.1.17). Catalysed by cob(I)alamin adenosyltransferase: G7067_11775.
1-(5'-Phosphoribosyl)-5-amino-4-imidazolecarboxamide <=> 5-Amino-4-imidazolecarboxyamide. 1-(5'-Phosphoribosyl)-5-amino-4-imidazolecarboxamide + Diphosphate <=> 5-Amino-4-imidazolecarboxyamide + 5-Phospho-alpha-D-ribose 1-diphosphate (R04378, EC 2.4.2.7). Catalysed by adenine phosphoribosyltransferase: G7067_03770.
Hypoxanthine <=> Deoxyinosine. Deoxyinosine + Orthophosphate <=> Hypoxanthine + 2-Deoxy-D-ribose 1-phosphate (R02748, EC 2.4.2.1). Catalysed by purine-nucleoside phosphorylase: G7067_04155.
IMP <=> Hypoxanthine. IMP + Diphosphate <=> Hypoxanthine + 5-Phospho-alpha-D-ribose 1-diphosphate (R01132, EC 2.4.2.8). Catalysed by hypoxanthine phosphoribosyltransferase: hpt.
IMP <=> GMP. IMP + Ammonia + NADP+ <=> GMP + NADPH + H+ (R01134, EC 1.7.1.7). Catalysed by GMP reductase: G7067_07715.
Dimethylallyl diphosphate <=> tRNA containing 6-isopentenyladenosine. Dimethylallyl diphosphate + tRNA adenine <=> Diphosphate + tRNA containing 6-isopentenyladenosine (R01122, EC 2.5.1.75). Catalysed by tRNA dimethylallyltransferase: miaA (G7067_11660).
3-Methyl-2-oxobutanoic acid <=> L-Valine. L-Valine + Pyruvate <=> 3-Methyl-2-oxobutanoic acid + L-Alanine (R01215, EC 2.6.1.66). Catalysed by alanine-synthesizing transaminase: G7067_01920.
3-Methyl-2-oxobutanoic acid <=> [Dihydrolipoyllysine-residue (2-methylpropanoyl)transferase] S-(2-methylpropanoyl)dihydrolipoyllysine. 3-Methyl-2-oxobutanoic acid + Enzyme N6-(lipoyl)lysine <=> [Dihydrolipoyllysine-residue (2-methylpropanoyl)transferase] S-(2-methylpropanoyl)dihydrolipoyllysine + CO2 (R01701, EC 1.2.4.4). Catalysed by 2-oxoisovalerate dehydrogenase E1 component subunit alpha: G7067_03020, pdhA; 2-oxoisovalerate dehydrogenase E1 component subunit beta: G7067_03025, G7067_03405.
2-Oxobutanoate <=> 2-(alpha-Hydroxypropyl)thiamine diphosphate. 2-Oxobutanoate + Thiamin diphosphate <=> 2-(alpha-Hydroxypropyl)thiamine diphosphate + CO2 (R10996, EC 1.2.4.4). Catalysed by 2-oxoisovalerate dehydrogenase E1 component subunit alpha: G7067_03020, pdhA; 2-oxoisovalerate dehydrogenase E1 component subunit beta: G7067_03025, G7067_03405.
2-(alpha-Hydroxypropyl)thiamine diphosphate <=> Enzyme N6-(S-propyldihydrolipoyl)lysine. 2-(alpha-Hydroxypropyl)thiamine diphosphate + Enzyme N6-(lipoyl)lysine <=> Enzyme N6-(S-propyldihydrolipoyl)lysine + Thiamin diphosphate (R10997, EC 1.2.4.4). Catalysed by 2-oxoisovalerate dehydrogenase E1 component subunit alpha: G7067_03020, pdhA; 2-oxoisovalerate dehydrogenase E1 component subunit beta: G7067_03025, G7067_03405.
(S)-3-Methyl-2-oxopentanoic acid <=> [Dihydrolipoyllysine-residue (2-methylpropanoyl)transferase] S-(2-methylbutanoyl)dihydrolipoyllysine. (S)-3-Methyl-2-oxopentanoic acid + Enzyme N6-(lipoyl)lysine <=> [Dihydrolipoyllysine-residue (2-methylpropanoyl)transferase] S-(2-methylbutanoyl)dihydrolipoyllysine + CO2 (R04225, EC 1.2.4.4). Catalysed by 2-oxoisovalerate dehydrogenase E1 component subunit alpha: G7067_03020, pdhA; 2-oxoisovalerate dehydrogenase E1 component subunit beta: G7067_03025, G7067_03405.
(S)-2-Methylbutanoyl-CoA <=> [Dihydrolipoyllysine-residue (2-methylpropanoyl)transferase] S-(2-methylbutanoyl)dihydrolipoyllysine. (S)-2-Methylbutanoyl-CoA + Enzyme N6-(dihydrolipoyl)lysine <=> CoA + [Dihydrolipoyllysine-residue (2-methylpropanoyl)transferase] S-(2-methylbutanoyl)dihydrolipoyllysine (R03174, EC 2.3.1.168). Catalysed by 2-oxoisovalerate dehydrogenase E2 component (dihydrolipoyl transacylase): G7067_03400.
D-Fructose 1-phosphate <=> Glycerone phosphate. D-Fructose 1-phosphate <=> Glycerone phosphate + D-Glyceraldehyde (R02568, EC 4.1.2.13). Catalysed by fructose-bisphosphate aldolase, class II: fbaA.
beta-D-Glucose <=> beta-D-Glucose 6-phosphate. ATP + beta-D-Glucose <=> ADP + beta-D-Glucose 6-phosphate (R01600, EC 2.7.1.2). Catalysed by glucokinase: G7067_04460.
CTP <=> CMP. CTP + H2O <=> CMP + Diphosphate (R00515, EC 3.6.1.-). Catalysed by nucleoside triphosphate pyrophosphatase: maf (G7067_01120).
CMP <=> Cytidine. CMP + H2O <=> Cytidine + Orthophosphate (R00511, EC 3.1.3.5). Catalysed by 5'-nucleotidase: G7067_02825; 5'-nucleotidase: G7067_01270.
Cytidine <=> Uridine. Cytidine + H2O <=> Uridine + Ammonia (R01878, EC 3.5.4.5). Catalysed by cytidine deaminase: G7067_02080.
dCTP <=> dUTP. dCTP + H2O <=> dUTP + Ammonia (R02325, EC 3.5.4.13). Catalysed by dCTP deaminase: G7067_03265.
dUDP <=> dUMP. ATP + dUMP <=> ADP + dUDP (R02098, EC 2.7.4.9). Catalysed by dTMP kinase: G7067_00645.
L-Serine <=> Dehydroalanine. L-Serine <=> Dehydroalanine + H2O (R00590, EC 4.3.1.17). Catalysed by L-serine dehydratase: G7067_12845.
L-Serine <=> 5,10-Methylenetetrahydromethanopterin. L-Serine + 5,6,7,8-Tetrahydromethanopterin <=> 5,10-Methylenetetrahydromethanopterin + Glycine + H2O (R09099, EC 2.1.2.1). Catalysed by glycine hydroxymethyltransferase: G7067_04335.
Chitin <=> N-Acetyl-D-glucosamine. Chitin + H2O <=> N-Acetyl-D-glucosamine + Chitin (R01206, EC 3.2.1.14). Catalysed by chitinase: G7067_07505.
Chitin <=> Chitobiose. Chitin + H2O <=> Chitobiose + Chitin (R02334, EC 3.2.1.14). Catalysed by chitinase: G7067_07505.
Uroporphyrinogen I <=> Coproporphyrinogen I. Uroporphyrinogen I <=> Coproporphyrinogen I + 4 CO2 (R04972, EC 4.1.1.37). Catalysed by uroporphyrinogen decarboxylase: hemE.
Heme <=> Heme O. Heme + H2O + trans,trans-Farnesyl diphosphate <=> Heme O + Diphosphate (R07411, EC 2.5.1.141). Catalysed by heme o synthase: G7067_08890.
Heme O <=> Heme A. Heme O + H2O + 2 Acceptor <=> Heme A + 2 Reduced acceptor (R07412, EC 1.17.99.9). Catalysed by heme a synthase: G7067_08880.
Heme <=> Biliverdin. Heme + 6 Reduced ferredoxin + 3 Oxygen + 6 H+ <=> Biliverdin + Fe2+ + CO + 6 Oxidized ferredoxin + 3 H2O (R11579, EC 1.14.15.20). Catalysed by heme oxygenase (biliverdin-producing, ferredoxin): G7067_01620.
Hydroxyproline <=> L-1-Pyrroline-3-hydroxy-5-carboxylate. Hydroxyproline + NAD+ <=> L-1-Pyrroline-3-hydroxy-5-carboxylate + NADH + H+ (R03291, EC 1.5.1.2). Catalysed by pyrroline-5-carboxylate reductase: G7067_01500.
Hydroxyproline <=> L-1-Pyrroline-3-hydroxy-5-carboxylate. Hydroxyproline + NADP+ <=> L-1-Pyrroline-3-hydroxy-5-carboxylate + NADPH + H+ (R03293, EC 1.5.1.2). Catalysed by pyrroline-5-carboxylate reductase: G7067_01500.
UMP <=> UTP. UTP + H2O <=> UMP + Diphosphate (R00662, EC 3.6.1.-). Catalysed by nucleoside triphosphate pyrophosphatase: maf.
UMP <=> Uridine. UMP + H2O <=> Uridine + Orthophosphate (R00963, EC 3.1.3.5). Catalysed by 5'-nucleotidase: G7067_02825; 5'-nucleotidase: G7067_01270.
UMP <=> Uracil. UMP + Diphosphate <=> Uracil + 5-Phospho-alpha-D-ribose 1-diphosphate (R00966, EC 2.4.2.9). Catalysed by uracil phosphoribosyltransferase: upp (G7067_01515); pyrimidine operon attenuation protein / uracil phosphoribosyltransferase: pyrR (G7067_09620).
Thiamin diphosphate <=> Thiamin monophosphate. Thiamin diphosphate + H2O <=> Thiamin monophosphate + Orthophosphate (R00615, EC 3.6.1.-). Catalysed by ribosome biogenesis GTPase / thiamine phosphate phosphatase: rsgA.
Thiamin diphosphate <=> Thiamin triphosphate. Thiamin diphosphate + ADP <=> Thiamin triphosphate + AMP (R11319, EC 2.7.4.3). Catalysed by adenylate kinase: G7067_06125.
Inositol 1-phosphate <=> myo-Inositol. Inositol 1-phosphate + H2O <=> myo-Inositol + Orthophosphate (R01185, EC 3.1.3.25). Catalysed by myo-inositol-1(or 4)-monophosphatase: G7067_12080.
2-Polyprenyl-6-methoxy-1,4-benzoquinone <=> 2-Polyprenyl-3-methyl-6-methoxy-1,4-benzoquinone. 2-Polyprenyl-6-methoxy-1,4-benzoquinone + S-Adenosyl-L-methionine <=> 2-Polyprenyl-3-methyl-6-methoxy-1,4-benzoquinone + S-Adenosyl-L-homocysteine (R08774). Catalysed by demethylmenaquinone methyltransferase / 2-methoxy-6-polyprenyl-1,4-benzoquinol methylase: ubiE.
Links Ubiquinol and Ubiquinone. 2 Ubiquinol + Oxygen + 4 H+ <=> 2 Ubiquinone + 2 H2O + 4 H+ (R11325, EC 7.1.1.7). Catalysed by cytochrome bd ubiquinol oxidase subunit I: G7067_09975; cytochrome bd ubiquinol oxidase subunit II: cydB (G7067_09970).
meso-2,6-Diaminoheptanedioate <=> UDP-N-acetylmuramoyl-L-alanyl-gamma-D-glutamyl-meso-2,6-diaminopimelate. ATP + UDP-N-acetylmuramoyl-L-alanyl-D-glutamate + meso-2,6-Diaminoheptanedioate <=> ADP + Orthophosphate + UDP-N-acetylmuramoyl-L-alanyl-gamma-D-glutamyl-meso-2,6-diaminopimelate (R02788, EC 6.3.2.13). Catalysed by UDP-N-acetylmuramoyl-L-alanyl-D-glutamate--2,6-diaminopimelate ligase: G7067_08050.
UDP-N-acetylmuramoyl-L-alanyl-gamma-D-glutamyl-meso-2,6-diaminopimelate <=> UDP-N-acetylmuramoyl-L-alanyl-D-glutamyl-6-carboxy-L-lysyl-D-alanyl-D-alanine. ATP + UDP-N-acetylmuramoyl-L-alanyl-gamma-D-glutamyl-meso-2,6-diaminopimelate + D-Alanyl-D-alanine <=> ADP + Orthophosphate + UDP-N-acetylmuramoyl-L-alanyl-D-glutamyl-6-carboxy-L-lysyl-D-alanyl-D-alanine (R04617, EC 6.3.2.10). Catalysed by UDP-N-acetylmuramoyl-tripeptide--D-alanyl-D-alanine ligase: G7067_08055.
UDP-N-acetylmuramoyl-L-alanyl-D-glutamyl-6-carboxy-L-lysyl-D-alanyl-D-alanine <=> Undecaprenyl-diphospho-N-acetylmuramoyl-L-alanyl-D-glutamyl-meso-2,6-diaminopimeloyl-D-alanyl-D-alanine. UDP-N-acetylmuramoyl-L-alanyl-D-glutamyl-6-carboxy-L-lysyl-D-alanyl-D-alanine + di-trans,poly-cis-Undecaprenyl phosphate <=> UMP + Undecaprenyl-diphospho-N-acetylmuramoyl-L-alanyl-D-glutamyl-meso-2,6-diaminopimeloyl-D-alanyl-D-alanine (R05630, EC 2.7.8.13). Catalysed by phospho-N-acetylmuramoyl-pentapeptide-transferase: G7067_08060.
alpha,alpha-Trehalose <=> D-Glucose. alpha,alpha-Trehalose + Orthophosphate <=> D-Glucose + beta-D-Glucose 1-phosphate (R02727, EC 2.4.1.64). Catalysed by alpha,alpha-trehalose phosphorylase: G7067_11380.
UDP-glucose <=> alpha,alpha'-Trehalose 6-phosphate. UDP-glucose + alpha-D-Glucose 6-phosphate <=> UDP + alpha,alpha'-Trehalose 6-phosphate (R02737, EC 2.4.1.15). Catalysed by trehalose 6-phosphate synthase/phosphatase: G7067_13130.
alpha,alpha'-Trehalose 6-phosphate <=> alpha,alpha-Trehalose. alpha,alpha'-Trehalose 6-phosphate + H2O <=> alpha,alpha-Trehalose + Orthophosphate (R02778, EC 3.1.3.12). Catalysed by trehalose 6-phosphate synthase/phosphatase: G7067_13130.
D-Glucuronolactone <=> D-Glucarate. D-Glucuronolactone + NAD+ + 2 H2O <=> D-Glucarate + NADH + H+ (R02957, EC 1.2.1.3). Catalysed by aldehyde dehydrogenase (NAD+): G7067_05070.
Indole-3-acetaldehyde <=> Indole-3-acetate. Indole-3-acetaldehyde + NAD+ + H2O <=> Indole-3-acetate + NADH + H+ (R02678, EC 1.2.1.3). Catalysed by aldehyde dehydrogenase (NAD+): G7067_05070.
(Indol-3-yl)acetamide <=> Indole-3-acetate. (Indol-3-yl)acetamide + H2O <=> Indole-3-acetate + Ammonia (R03096, EC 3.5.1.4, 3.5.1.-). Catalysed by amidase: G7067_03065, G7067_12920; indoleacetamide hydrolase: G7067_01405.
Phenylacetyl-CoA <=> Phenylacetic acid. Phenylacetyl-CoA + H2O <=> Phenylacetic acid + CoA (R09840, EC 3.1.2.-). Catalysed by acyl-CoA thioesterase: paaI (G7067_03320).
L-Formylkynurenine <=> Formylanthranilate. L-Formylkynurenine + H2O <=> Formylanthranilate + L-Alanine (R03936, EC 3.7.1.3). Catalysed by kynureninase: kynU.
Formylanthranilate <=> Anthranilate. Formylanthranilate + H2O <=> Formate + Anthranilate (R00988, EC 3.5.1.9). Catalysed by arylformamidase: G7067_01680.
Anthranilate <=> L-Kynurenine. L-Kynurenine + H2O <=> Anthranilate + L-Alanine (R00987, EC 3.7.1.3). Catalysed by kynureninase: kynU.
Nicotinate D-ribonucleotide <=> Deamino-NAD+. Deamino-NAD+ + H2O <=> AMP + Nicotinate D-ribonucleotide (R03004, EC 3.6.1.22). Catalysed by NAD+ diphosphatase: nudC (G7067_10980).
Nicotinate D-ribonucleotide <=> Nicotinate D-ribonucleoside. Nicotinate D-ribonucleotide + H2O <=> Nicotinate D-ribonucleoside + Orthophosphate (R03346, EC 3.1.3.5). Catalysed by 5'-nucleotidase: G7067_02825; 5'-nucleotidase: G7067_01270.
Nicotinate D-ribonucleoside <=> Nicotinate. Nicotinate D-ribonucleoside + Orthophosphate <=> Nicotinate + alpha-D-Ribose 1-phosphate + H+ (R02295, EC 2.4.2.1). Catalysed by purine-nucleoside phosphorylase: G7067_04155.
NAD+ <=> NADP+. ATP + NAD+ <=> ADP + NADP+ (R00104, EC 2.7.1.23). Catalysed by NAD+ kinase: G7067_05500.
dGDP <=> dGTP. dGTP + Pyruvate <=> dGDP + Phosphoenolpyruvate (R01858, EC 2.7.1.40). Catalysed by pyruvate kinase: pyk.
dGDP <=> dGMP. ATP + dGMP <=> ADP + dGDP (R02090, EC 2.7.4.8). Catalysed by guanylate kinase: gmk.

The pathway described above: Metabolic pathways - Leucobacter insecticola
KEGG pathway lins01100
